# Phenylalanine metabolism - Blautia producta
KEGG pathway bpro00360
Organism: Blautia producta (Prokaryotes > Bacteria > Clostridia > Blautia)
Derived from the reference map by orthology, which does not show that the pathway is active here.
Class: Metabolism > Amino acid metabolism

## Reactions
  (3S)-3-Hydroxyadipyl-CoA => 3-Oxoadipyl-CoA. (3S)-3-Hydroxyadipyl-CoA + NAD+ <=> 3-Oxoadipyl-CoA + NADH + H+ (R06941, EC 1.1.1.157). Catalysed by 3-hydroxybutyryl-CoA dehydrogenase: hbd (PMF13cell1_01499).
  trans-Cinnamate => Phenylpropanoate. Phenylpropanoate + NAD+ <=> trans-Cinnamate + NADH + H+ (R02252, EC 1.3.1.31). Catalysed by 2-enoate reductase: fldZ_1 (PMF13cell1_00189), fldZ_2 (PMF13cell1_03596), fldZ_3 (PMF13cell1_04705).
  Phenylpyruvate <=> L-Phenylalanine. L-Phenylalanine + 2-Oxoglutarate <=> Phenylpyruvate + L-Glutamate (R00694, EC 2.6.1.1, 2.6.1.9). Catalysed by histidinol-phosphate aminotransferase: hisC2 (PMF13cell1_01210); aspartate aminotransferase: aspC (PMF13cell1_00807).
  2-Phenylacetamide => Phenylacetic acid. 2-Phenylacetamide + H2O <=> Phenylacetic acid + Ammonia (R02540, EC 3.5.1.4). Catalysed by amidase: fmdA (PMF13cell1_01233).
